One subsystem of Hyphomicrobium-nitrativorans (paromita98/RECONSTRUCTION-OF-GENOME-SCALE-METABOLIC-MODEL), a genome-scale metabolic model of Hyphomicrobium nitrativorans: 7 reactions and 3 genes.

- 2 H+ [cytosol] + Cytochrome c2+ [cytosol] + Nitrite [extracellular space] => Cytochrome c3+ [cytosol] + H2O [extracellular space] + NO [extracellular space]. nitric-oxide:ferricytochrome-c oxidoreductase (EC 1.7.2.1, 1.9.3.2), encoded by NC_022997_1_2719351_2720475.
- H+ + NADH + Nitrous oxide => H2O + NAD + N2 in the cytosol. Nitrogen:(NAD) oxidoreductase (N2O-forming) (EC 1.7.2.4), encoded by NC_022997_1_1687348_1685561.
- Nitrate + Ubiquinol-8 => H2O + Nitrite + Ubiquinone-8 in the cytosol. NarA (EC 1.7.5.1), encoded by NC_022997_1_286420_283775.
- 2 H+ + Nitrite + Ferrocytochrome c2 => H2O + Ferricytochrome c2 + NO in the cytosol. nitric-oxide:ferricytochrome-c2 oxidoreductase (EC 1.7.2.1, 1.9.3.2), encoded by NC_022997_1_2719351_2720475.
- 2 H+ + Nitrite + Reduced azurin => H2O + NO + Oxidized azurin in the cytosol. nitric-oxide:oxidized azurin oxidoreductase (EC 1.7.2.1, 1.9.3.2), encoded by NC_022997_1_2719351_2720475.
- 2 H+ + Cytochrome c2+ + Nitrite => H2O + Cytochrome c3+ + NO in the cytosol. Nitrite reductase (NO forming) (EC 1.7.2.1, 1.9.3.2), encoded by NC_022997_1_2719351_2720475.
- 2 Cytochrome c2+ [cytosol] + 2 H+ [extracellular space] + Nitrous oxide [cytosol] => H2O [cytosol] + 2 Cytochrome c3+ [cytosol] + N2 [cytosol]. nitrous-oxide reductase (EC 1.7.2.4), encoded by NC_022997_1_1687348_1685561.

Subsystem: nitrate reduction I (denitrification)